One subsystem of Path2Models BMID000000142333, a genome-scale metabolic model of Lactobacillus delbrueckii subsp. bulgaricus (strain 2038): 42 reactions and 12 genes.
The model assigns no subsystems; reactions are grouped by the KEGG pathway of their KEGG reaction, so a group may be only a fragment of its pathway. Arrows are two-way because the pipeline did not curate directions.

1. R07765, EC 1.3.1.93
   H(+) + NADH(2-) + (2E)-Octadecenoyl-[acp] ⇌ Octadecanoyl-[acyl-carrier protein] + NAD(+)  (intracellular)
   Genes: LBU_0771

2. Hexadecanoyl-[acyl-carrier protein]:malonyl-CoA C-acyltransferase(decarboxylating, oxoacyl- and enoyl-reducing), EC 1.3.1.9, 2.3.1.86
   H(+) + NADH(2-) + trans-Hexadec-2-enoyl-[acp] ⇌ NAD(+) + palmitoyl-[acyl-carrier protein]  (intracellular)
   Genes: LBU_0771

3. R07762, EC 2.3.1.179, 2.3.1.199, 2.3.1.41
   CO(2) + 3-Oxostearoyl-[acp] + holo-[acyl-carrier protein] ⇌ carboxyacetyl-[acyl-carrier protein] + palmitoyl-[acyl-carrier protein]  (intracellular)
   Genes: LBU_0765

4. Hexadecanoyl-[acyl-carrier protein:malonyl-CoA C-acyltransferase(decarboxylating, oxoacyl- and enoyl-reducing and thioester-hydrolysing), EC 1.3.1.10, 2.3.1.85
   H(+) + trans-Hexadec-2-enoyl-[acp] + NADPH ⇌ NADP(+) + palmitoyl-[acyl-carrier protein]  (intracellular)
   Genes: LBU_0771

5. R07763, EC 1.1.1.100
   H(+) + 3-Oxostearoyl-[acp] + NADPH ⇌ 3-Hydroxyoctadecanoyl-[acp] + NADP(+)  (intracellular)
   Genes: LBU_0499 or LBU_0764

6. R07764, EC 4.2.1.134
   H2O + (2E)-Octadecenoyl-[acp] ⇌ 3-Hydroxyoctadecanoyl-[acp]  (intracellular)
   Genes: LBU_0767 or LBU_1476

7. (3R)-3-Hydroxypalmitoyl-[acyl-carrier-protein]:NADP+ oxidoreductase, EC 1.1.1.100, 2.3.1.85, 2.3.1.86
   H(+) + 3-oxopalmitoyl-[acyl-carrier protein] + NADPH ⇌ (3R)-3-Hydroxypalmitoyl-[acyl-carrier protein] + NADP(+)  (intracellular)
   Genes: LBU_0499 or LBU_0764

8. (3R)-3-Hydroxypalmitoyl-[acyl-carrier-protein] hydro-lyase, EC 2.3.1.85, 2.3.1.86, 4.2.1.59, 4.2.1.61
   H2O + trans-Hexadec-2-enoyl-[acp] ⇌ (3R)-3-Hydroxypalmitoyl-[acyl-carrier protein]  (intracellular)
   Genes: LBU_0767 or LBU_1476

9. (3R)-3-Hydroxytetradecanoyl-[acyl-carrier-protein]:NADP+ oxidoreductase, EC 1.1.1.100, 2.3.1.85, 2.3.1.86
   H(+) + 3-Oxotetradecanoyl-[acp] + NADPH ⇌ (3R)-3-Hydroxytetradecanoyl-[acyl-carrier protein] + NADP(+)  (intracellular)
   Genes: LBU_0499 or LBU_0764

10. (3R)-3-Hydroxypalmitoyl-[acyl-carrier-protein] hydro-lyase, EC 2.3.1.85, 2.3.1.86, 4.2.1.59, 4.2.1.61
   H2O + trans-Tetradec-2-enoyl-[acp] ⇌ (3R)-3-Hydroxytetradecanoyl-[acyl-carrier protein]  (intracellular)
   Genes: LBU_0767 or LBU_1476

11. (3R)-3-Hydroxydodecanoyl-[acyl-carrier-protein]:NADP+ oxidoreductase, EC 1.1.1.100, 2.3.1.85, 2.3.1.86
   H(+) + 3-Oxododecanoyl-[acp] + NADPH ⇌ (R)-3-Hydroxydodecanoyl-[acp] + NADP(+)  (intracellular)
   Genes: LBU_0499 or LBU_0764

12. (3R)-3-Hydroxybutanoyl-[acyl-carrier-protein] hydro-lyase, EC 2.3.1.85, 2.3.1.86, 4.2.1.58, 4.2.1.59, 4.2.1.60, 4.2.1.61
   H2O + trans-Dodec-2-enoyl-[acp] ⇌ (R)-3-Hydroxydodecanoyl-[acp]  (intracellular)
   Genes: LBU_0767 or LBU_1476

13. (3R)-3-Hydroxydecanoyl-[acyl-carrier-protein]:NADP+ oxidoreductase, EC 1.1.1.100, 2.3.1.85, 2.3.1.86
   H(+) + 3-Oxodecanoyl-[acp] + NADPH ⇌ (3R)-3-Hydroxydecanoyl-[acyl-carrier protein] + NADP(+)  (intracellular)
   Genes: LBU_0499 or LBU_0764

14. (3R)-3-Hydroxybutanoyl-[acyl-carrier-protein] hydro-lyase, EC 2.3.1.85, 2.3.1.86, 4.2.1.58, 4.2.1.59, 4.2.1.60, 4.2.1.61
   H2O + trans-Dec-2-enoyl-[acp] ⇌ (3R)-3-Hydroxydecanoyl-[acyl-carrier protein]  (intracellular)
   Genes: LBU_0767 or LBU_1476

15. (3R)-3-Hydroxyoctanoyl-[acyl-carrier-protein]:NADP+ oxidoreductase, EC 1.1.1.100, 2.3.1.85, 2.3.1.86
   H(+) + 3-Oxooctanoyl-[acp] + NADPH ⇌ (3R)-3-Hydroxyoctanoyl-[acyl-carrier protein] + NADP(+)  (intracellular)
   Genes: LBU_0499 or LBU_0764

16. (3R)-3-Hydroxybutanoyl-[acyl-carrier-protein] hydro-lyase, EC 2.3.1.85, 2.3.1.86, 4.2.1.58, 4.2.1.59, 4.2.1.61
   H2O + trans-Oct-2-enoyl-[acp] ⇌ (3R)-3-Hydroxyoctanoyl-[acyl-carrier protein]  (intracellular)
   Genes: LBU_0767 or LBU_1476

17. (3R)-3-Hydroxyhexanoyl-[acyl-carrier-protein]:NADP+ oxidoreductase, EC 1.1.1.100, 2.3.1.85, 2.3.1.86
   H(+) + 3-Oxohexanoyl-[acp] + NADPH ⇌ (R)-3-Hydroxyhexanoyl-[acp] + NADP(+)  (intracellular)
   Genes: LBU_0499 or LBU_0764

18. (3R)-3-Hydroxybutanoyl-[acyl-carrier-protein] hydro-lyase, EC 2.3.1.85, 2.3.1.86, 4.2.1.58, 4.2.1.59
   H2O + trans-Hex-2-enoyl-[acp] ⇌ (R)-3-Hydroxyhexanoyl-[acp]  (intracellular)
   Genes: LBU_0767 or LBU_1476

19. (3R)-3-Hydroxybutanoyl-[acyl-carrier protein]:NADP+ oxidoreductase, EC 1.1.1.100, 2.3.1.85, 2.3.1.86
   H(+) + acetoacetyl-[acyl-carrier protein] + NADPH ⇌ NADP(+) + (3R)-3-Hydroxybutanoyl-[acyl-carrier protein]  (intracellular)
   Genes: LBU_0499 or LBU_0764

20. (3R)-3-Hydroxybutanoyl-[acyl-carrier-protein] hydro-lyase, EC 4.2.1.58, 4.2.1.59
   H2O + But-2-enoyl-[acyl-carrier protein] ⇌ (3R)-3-Hydroxybutanoyl-[acyl-carrier protein]  (intracellular)
   Genes: LBU_0767 or LBU_1476

21. Tetradecanoyl-[acyl-carrier protein]:malonyl-CoA C-acyltransferase(decarboxylating, oxoacyl- and enoyl-reducing and thioester-hydrolysing), EC 1.3.1.10, 2.3.1.85
   H(+) + trans-Tetradec-2-enoyl-[acp] + NADPH ⇌ NADP(+) + myristoyl-[acyl-carrier protein]  (intracellular)
   Genes: LBU_0771

22. Tetradecanoyl-[acyl-carrier protein]:malonyl-[acyl-carrier-protein] C-acyltransferase (decarboxylating), EC 2.3.1.179, 2.3.1.180, 2.3.1.41, 2.3.1.85, 2.3.1.86
   CO(2) + 3-oxopalmitoyl-[acyl-carrier protein] + holo-[acyl-carrier protein] ⇌ carboxyacetyl-[acyl-carrier protein] + myristoyl-[acyl-carrier protein]  (intracellular)
   Genes: LBU_0765

23. Acyl-[acyl-carrier-protein]:malonyl-[acyl-carrier-protein] C-acyltransferase (decarboxylating), EC 2.3.1.179, 2.3.1.180, 2.3.1.41, 2.3.1.85, 2.3.1.86
   acetyl-[acyl-carrier protein] + carboxyacetyl-[acyl-carrier protein] ⇌ acetoacetyl-[acyl-carrier protein] + CO(2) + holo-[acyl-carrier protein]  (intracellular)
   Genes: LBU_0761 or LBU_0765

24. acetyl-CoA:[acyl-carrier-protein] S-acetyltransferase, EC 2.3.1.179, 2.3.1.180, 2.3.1.38, 2.3.1.41, 2.3.1.85, 2.3.1.86
   CoA + acetyl-[acyl-carrier protein] ⇌ acetyl-CoA(4-) + holo-[acyl-carrier protein]  (intracellular)
   Genes: LBU_0761

25. dodecanoyl-[acyl-carrier-protein]:malonyl-[acyl-carrier-protein] C-acyltransferase (decarboxylating), EC 2.3.1.179, 2.3.1.180, 2.3.1.41, 2.3.1.85, 2.3.1.86
   CO(2) + 3-Oxotetradecanoyl-[acp] + holo-[acyl-carrier protein] ⇌ carboxyacetyl-[acyl-carrier protein] + a dodecanoyl-[acp]  (intracellular)
   Genes: LBU_0765

26. Dodecanoyl-[acyl-carrier protein]:malonyl-CoA C-acyltransferase(decarboxylating, oxoacyl- and enoyl-reducing), EC 1.3.1.9, 2.3.1.86
   H(+) + NADH(2-) + trans-Dodec-2-enoyl-[acp] ⇌ a dodecanoyl-[acp] + NAD(+)  (intracellular)
   Genes: LBU_0771

27. Dodecanoyl-[acyl-carrier protein]: malonyl-CoA C-acyltransferase(decarboxylating, oxoacyl- and enoyl-reducing and thioester-hydrolysing), EC 1.3.1.10, 2.3.1.85
   H(+) + trans-Dodec-2-enoyl-[acp] + NADPH ⇌ NADP(+) + a dodecanoyl-[acp]  (intracellular)
   Genes: LBU_0771

28. Decanoyl-[acyl-carrier protein]:malonyl-CoA C-acyltransferase(decarboxylating, oxoacyl- and enoyl-reducing and thioester-hydrolysing), EC 1.3.1.10, 2.3.1.85
   H(+) + trans-Dec-2-enoyl-[acp] + NADPH ⇌ decanoyl-[acyl-carrier protein] + NADP(+)  (intracellular)
   Genes: LBU_0771

29. Decanoyl-[acyl-carrier protein]:malonyl-[acyl-carrier-protein] C-acyltransferase (decarboxylating), EC 2.3.1.179, 2.3.1.180, 2.3.1.41, 2.3.1.85, 2.3.1.86
   CO(2) + 3-Oxododecanoyl-[acp] + holo-[acyl-carrier protein] ⇌ decanoyl-[acyl-carrier protein] + carboxyacetyl-[acyl-carrier protein]  (intracellular)
   Genes: LBU_0765

30. Decanoyl-[acyl-carrier protein]:malonyl-CoA C-acyltransferase(decarboxylating, oxoacyl- and enoyl-reducing), EC 1.3.1.9, 2.3.1.86
   H(+) + NADH(2-) + trans-Dec-2-enoyl-[acp] ⇌ decanoyl-[acyl-carrier protein] + NAD(+)  (intracellular)
   Genes: LBU_0771

31. Tetradecanoyl-[acyl-carrier protein]:malonyl-CoA C-acyltransferase(decarboxylating, oxoacyl- and enoyl-reducing), EC 1.3.1.9, 2.3.1.86
   H(+) + NADH(2-) + trans-Tetradec-2-enoyl-[acp] ⇌ myristoyl-[acyl-carrier protein] + NAD(+)  (intracellular)
   Genes: LBU_0771

32. Octanoyl-[acyl-carrier protein]:malonyl-CoA C-acyltransferase(decarboxylating, oxoacyl- and enoyl-reducing), EC 1.3.1.9, 2.3.1.86
   H(+) + NADH(2-) + trans-Oct-2-enoyl-[acp] ⇌ NAD(+) + octanoyl-[acyl-carrier protein]  (intracellular)
   Genes: LBU_0771

33. Hexanoyl-[acyl-carrier protein]:malonyl-CoA C-acyltransferase(decarboxylating, oxoacyl- and enoyl-reducing), EC 1.3.1.9, 2.3.1.86
   H(+) + NADH(2-) + trans-Hex-2-enoyl-[acp] ⇌ Hexanoyl-[acp] + NAD(+)  (intracellular)
   Genes: LBU_0771

34. hexanoyl-[acyl-carrier protein]:malonyl-[acyl-carrier-protein] C-acyltransferase (decarboxylating), EC 2.3.1.179, 2.3.1.180, 2.3.1.41, 2.3.1.85, 2.3.1.86
   CO(2) + 3-Oxooctanoyl-[acp] + holo-[acyl-carrier protein] ⇌ carboxyacetyl-[acyl-carrier protein] + Hexanoyl-[acp]  (intracellular)
   Genes: LBU_0765

35. Hexanoyl-[acyl-carrier protein]:oxoacyl- and enoyl-reducing and thioester-hydrolysing), EC 1.3.1.10, 2.3.1.85
   H(+) + trans-Hex-2-enoyl-[acp] + NADPH ⇌ Hexanoyl-[acp] + NADP(+)  (intracellular)
   Genes: LBU_0771

36. Octanoyl-[acyl-carrier protein]:malonyl-CoA C-acyltransferase(decarboxylating, oxoacyl- and enoyl-reducing and thioester-hydrolysing), EC 1.3.1.10, 2.3.1.85
   H(+) + trans-Oct-2-enoyl-[acp] + NADPH ⇌ NADP(+) + octanoyl-[acyl-carrier protein]  (intracellular)
   Genes: LBU_0771

37. Butyryl-[acyl-carrier protein]:malonyl-CoA C-acyltransferase(decarboxylating, oxoacyl- and enoyl-reducing and thioester-hydrolysing), EC 1.3.1.10
   H(+) + But-2-enoyl-[acyl-carrier protein] + NADPH ⇌ Butyryl-[acp] + NADP(+)  (intracellular)
   Genes: LBU_0771

38. butyryl-[acyl-carrier protein]:malonyl-[acyl-carrier-protein] C-acyltransferase (decarboxylating), EC 2.3.1.179, 2.3.1.180, 2.3.1.41, 2.3.1.85, 2.3.1.86
   CO(2) + 3-Oxohexanoyl-[acp] + holo-[acyl-carrier protein] ⇌ carboxyacetyl-[acyl-carrier protein] + Butyryl-[acp]  (intracellular)
   Genes: LBU_0765

39. Butyryl-[acyl-carrier protein]:malonyl-CoA C-acyltransferase(decarboxylating, oxoacyl- and enoyl-reducing), EC 1.3.1.9, 2.3.1.86
   H(+) + NADH(2-) + But-2-enoyl-[acyl-carrier protein] ⇌ Butyryl-[acp] + NAD(+)  (intracellular)
   Genes: LBU_0771

40. Octanoyl-[acyl-carrier protein]:malonyl-[acyl-carrier-protein] C-acyltransferase (decarboxylating), EC 2.3.1.179, 2.3.1.180, 2.3.1.41, 2.3.1.85, 2.3.1.86
   CO(2) + 3-Oxodecanoyl-[acp] + holo-[acyl-carrier protein] ⇌ carboxyacetyl-[acyl-carrier protein] + octanoyl-[acyl-carrier protein]  (intracellular)
   Genes: LBU_0765

41. Malonyl-CoA:[acyl-carrier-protein] S-malonyltransferase, EC 2.3.1.0, 2.3.1.39, 2.3.1.85, 2.3.1.86
   CoA + carboxyacetyl-[acyl-carrier protein] ⇌ malonyl-CoA(5-) + holo-[acyl-carrier protein]  (intracellular)
   Genes: LBU_0763

42. Acetyl-CoA:carbon-dioxide ligase (ADP-forming), EC 6.4.1.2
   H(+) + malonyl-CoA(5-) + ADP + phosphate ⇌ acetyl-CoA(4-) + ATP + bicarbonate  (intracellular)
   Genes: LBU_0766 or LBU_0768 or LBU_0769 or LBU_0770

Genes: LBU_0771, LBU_0767, LBU_1476, LBU_0765, LBU_0499, LBU_0764, LBU_0761, LBU_0763, LBU_0766, LBU_0768, LBU_0769, LBU_0770

Subsystem: Fatty acid biosynthesis